# Glycerolipid metabolism - Pseudomonas putida BIRD-1
KEGG pathway ppb00561
Organism: Pseudomonas putida BIRD-1 (Prokaryotes > Bacteria > other Gammaproteobacteria > Pseudomonas)
The steps and any description are KEGG's general ones. This genome's genes are matched to them by orthology.
Class: Metabolism > Lipid metabolism

## Acylglycerol degradation (module M00098, partly present)
(1) Triacylglycerol => 1,2-Diacyl-sn-glycerol. Triacylglycerol + H2O <=> 1,2-Diacyl-sn-glycerol + Fatty acid (R02250, EC 3.1.1.3). Catalysed by triacylglycerol lipase: PPUBIRD1_4641.
(2) 1,2-Diacyl-sn-glycerol => 1-Acylglycerol. 1,2-Diacyl-sn-glycerol + H2O <=> 1-Acylglycerol + Fatty acid (R02687, EC 3.1.1.3). Catalysed by triacylglycerol lipase: PPUBIRD1_4641.
(3) 1-Acylglycerol => Glycerol. Reaction R01351. No gene is listed for this step.

## Further reactions
- sn-Glycerol 3-phosphate => 1-Acyl-sn-glycerol 3-phosphate. sn-Glycerol 3-phosphate + Acyl-CoA <=> 1-Acyl-sn-glycerol 3-phosphate + CoA (R00851, EC 2.3.1.15). Catalysed by glycerol-3-phosphate O-acyltransferase: plsB (PPUBIRD1_4040).
- 1-Acyl-sn-glycerol 3-phosphate => Phosphatidate. Phosphatidate + CoA <=> 1-Acyl-sn-glycerol 3-phosphate + Acyl-CoA (R02241, EC 2.3.1.51). Catalysed by 1-acyl-sn-glycerol-3-phosphate acyltransferase: PPUBIRD1_0087, plsC (PPUBIRD1_3767).
- Glycerol => sn-Glycerol 3-phosphate. ATP + Glycerol <=> ADP + sn-Glycerol 3-phosphate (R00847, EC 2.7.1.30). Catalysed by glycerol kinase: glpK (PPUBIRD1_1125).
- Acyl phosphate + sn-Glycerol 3-phosphate => 1-Acyl-sn-glycerol 3-phosphate. Acyl phosphate + sn-Glycerol 3-phosphate <=> 1-Acyl-sn-glycerol 3-phosphate + Orthophosphate (R12241, EC 2.3.1.275). Catalysed by acyl phosphate:glycerol-3-phosphate acyltransferase: PPUBIRD1_0429.
- 1,2-Diacyl-sn-glycerol => Phosphatidate. ATP + 1,2-Diacyl-sn-glycerol <=> ADP + Phosphatidate (R02240, EC 2.7.1.107). Catalysed by diacylglycerol kinase (ATP): dgkA (PPUBIRD1_3980).
- D-Glyceraldehyde <=> D-Glycerate. D-Glyceraldehyde + NAD+ + H2O <=> D-Glycerate + NADH + H+ (R01752, EC 1.2.1.3). Catalysed by aldehyde dehydrogenase (NAD+): PPUBIRD1_2101.
- D-Glycerate => 2-Phospho-D-glycerate. D-Glycerate + ATP <=> 2-Phospho-D-glycerate + ADP (R08572, EC 2.7.1.165). Catalysed by glycerate 2-kinase: PPUBIRD1_2558; glycerate 2-kinase: PPUBIRD1_1556.
- Glycerol <=> D-Glyceraldehyde. Glycerol + NADP+ <=> D-Glyceraldehyde + NADPH + H+ (R01041, EC 1.1.1.2). Catalysed by alcohol dehydrogenase (NADP+): PPUBIRD1_3256.
- Acyl-[acyl-carrier protein] => Acyl phosphate. Acyl-[acyl-carrier protein] + Orthophosphate <=> Acyl phosphate + Acyl-carrier protein (R12240, EC 2.3.1.274). Catalysed by phosphate acyltransferase: PPUBIRD1_3711.
